beta-Alanine metabolism in Cutibacterium acnes C1
Subsystem of 1234380.3 (emmamglass/PATHGENN), a genome-scale metabolic model of Cutibacterium acnes C1. It holds 4 reactions and 4 genes.
The model file names no subsystems; reactions are grouped by the subsystem or pathway that their identifiers have in BiGG, VMH, KEGG or MetaCyc, so a group may be only a fragment of its pathway.
Identifiers like pak:HMPREF0675_3499 are KEGG genes, often of other species, which seem to stand in for this genome's matching genes.

- 3-Oxopropanoate + NAD + CoA <-> NADH + CO2 + Acetyl-CoA in the cytosol. 3-Oxopropanoate:NAD+ oxidoreductase (decarboxylating, (EC 1.2.1.18, 1.2.1.27), encoded by pak:HMPREF0675_3499.
- NADP + CoA + 3-Oxopropanoate <-> NADPH + CO2 + Acetyl-CoA in the cytosol. 3-Oxopropanoate:NADP+ oxidoreductase (decarboxylating, (EC 1.2.1.18), encoded by pak:HMPREF0675_3499.
- 3-Aminopropanal + H2O + NAD <-> beta-Alanine + NADH + 2 H+ in the cytosol. 3-aminopropanal:NAD+ oxidoreductase (EC 1.2.1.-, 1.2.1.19, 1.2.1.3), encoded by sld:T261_0279.
- 3-Hydroxypropanoyl-CoA <-> Acrylyl-CoA + H2O in the cytosol. 3-Hydroxypropionyl-CoA hydro-lyase (EC 4.2.1.116, 4.2.1.17), encoded by pak:HMPREF0675_4955 or dex:HWD60_13890.